521393.3 (emmamglass/ProbioticsAndWomensHealth): Valine, leucine and isoleucine degradation
Organism: Actinomyces timonensis DSM 23838
12 reactions and 9 genes.
The model file names no subsystems; reactions are grouped by the subsystem or pathway that their identifiers have in BiGG, VMH, KEGG or MetaCyc, so a group may be only a fragment of its pathway.
Identifiers like blut:EW640_11700 are KEGG genes, often of other species, which seem to stand in for this genome's matching genes.

- (2R)-3-hydroxy-2-methylpropanoate + NAD ⇌ (2S)-2-methyl-3-oxopropanoate + NADH + H+ in the cytosol. 3-Hydroxy-2-methylpropanoate:NAD+ oxidoreductase (EC 1.1.1.31, 1.1.1.35), encoded by blut:EW640_11700 or actc:CHIBA101_0965.
- NAD + CoA + (2S)-2-methyl-3-oxopropanoate ⇌ NADH + CO2 + Propionyl-CoA in the cytosol. Methylmalonate-Semialdehyde Dehydrogenase (Acylating) (EC 1.2.1.27), encoded by actc:CHIBA101_0673.
- ATP + Propionyl-CoA + H2CO3 → D-methylmalonyl-CoA + ADP + Phosphate + H+ in the cytosol. Propionyl-Coa Carboxylase (EC 6.4.1.3), encoded by actc:CHIBA101_1281.
- Methacrylyl-CoA + H2O ⇌ (S)-3-Hydroxyisobutyryl-CoA in the cytosol. (S)-3-Hydroxyisobutyryl-CoA hydro-lyase (EC 4.2.1.17), encoded by kal:KALB_8280 or dex:HWD60_13890.
- 2-methyl-3-hydroxy-butyryl-CoA ⇌ Tiglyl-CoA + H2O in the cytosol. Unsaturated Acyl-Coa Hydratase (EC 4.2.1.17), encoded by kal:KALB_8280 or dex:HWD60_13890.
- L-Valine + 2-Oxoglutarate ⇌ L-Glutamate + 3-Methyl-2-oxobutanoate in the cytosol. Valine Transaminase (EC 2.6.1.42, 2.6.1.6), encoded by actp:B6G06_02625.
- L-Isoleucine + 2-Oxoglutarate ⇌ L-Glutamate + 3MOP in the cytosol. Isoleucine Transaminase (EC 2.6.1.42), encoded by actp:B6G06_02625.
- L-Leucine + 2-Oxoglutarate ⇌ 4MOP + L-Glutamate in the cytosol. BRANCHED-CHAINAMINOTRANSFERLEU-RXN (EC 2.6.1.42, 2.6.1.6, 2.6.1.67), encoded by actp:B6G06_02625.
- L-methylmalonyl-CoA ⇌ Succinyl-CoA in the cytosol. (R)-Methylmalonyl-Coa Coa-Carbonylmutase (EC 5.4.99.2), encoded by lis:LIL_20263.
- Isovaleryl-CoA + FAD ⇌ FADH2 + Dimethylacryloyl-CoA in the cytosol. Isovaleryl-Coa Dehydrogenase (EC 1.3.8.4, 1.3.99.10, 1.3.99.3), encoded by pacd:EGX94_13025.
- Dimethylacryloyl-CoA + H2O ⇌ 3-Hydroxyisovaleryl-CoA in the cytosol. Enoyl-Coa Hydratase, 3-Hydroxyisovaleryl-Coa Forming (EC 4.2.1.17), encoded by kal:KALB_8280 or dex:HWD60_13890.
- HMG-CoA ⇌ 3-Methylglutaconyl-CoA + H2O in the cytosol. Methylglutaconyl-Coa Hydratase (EC 4.2.1.18), no gene assigned.